Peptostreptococcaceae_MAG_01_testmultiplegenomes (TheMEMOLab/SalmonMicrobialGenomeAtlas_SMGA): Valine, leucine and isoleucine biosynthesis
Organism: an organism or community that the file does not name
8 reactions and 6 genes.
The model file names no subsystems; reactions are grouped by the subsystem or pathway that their identifiers have in BiGG, VMH, KEGG or MetaCyc, so a group may be only a fragment of its pathway.

1. 2R 3S 3 methylmalate NAD plus oxidoreductase (R_rxn00735), EC 1.1.1.85
   CO2 + NADH + 2-Oxobutanoate ⇌ NAD+ + D-erythro-3-Methylmalate  (cytosol)
   Genes: Peptostreptococcaceae_MAG_01__testmultiplegenomes.RAST.CDS.1200

2. acetyl CoA 3 methyl 2 oxobutanoate C acetyltransferase thioester hydrolysing carboxymethyl forming (R_rxn00902), EC 2.3.3.13, 4.1.3.12
   H2O + Acetyl-CoA + 3-Methyl-2-oxobutanoate → H+ + CoA + 3-Carboxy-3-hydroxy-4-methylpentanoate  (cytosol)
   Genes: Peptostreptococcaceae_MAG_01__testmultiplegenomes.RAST.CDS.1197

3. 2 Isopropylmalate hydro lyase (R_rxn02789), EC 4.2.1.33
   3-Carboxy-3-hydroxy-4-methylpentanoate ⇌ H2O + 2-Isopropylmaleate  (cytosol)
   Genes: Peptostreptococcaceae_MAG_01__testmultiplegenomes.RAST.CDS.1199 or (Peptostreptococcaceae_MAG_01__testmultiplegenomes.RAST.CDS.1198 and Peptostreptococcaceae_MAG_01__testmultiplegenomes.RAST.CDS.1199) or Peptostreptococcaceae_MAG_01__testmultiplegenomes.RAST.CDS.1198

4. 3 Isopropylmalate hydro lyase (R_rxn02811), EC 4.2.1.33
   3-Carboxy-2-hydroxy-4-methylpentanoate ⇌ H2O + 2-Isopropylmaleate  (cytosol)
   Genes: Peptostreptococcaceae_MAG_01__testmultiplegenomes.RAST.CDS.1199 or (Peptostreptococcaceae_MAG_01__testmultiplegenomes.RAST.CDS.1199 and Peptostreptococcaceae_MAG_01__testmultiplegenomes.RAST.CDS.1198) or Peptostreptococcaceae_MAG_01__testmultiplegenomes.RAST.CDS.1198

5. 3 Isopropylmalate NAD plus oxidoreductase (R_rxn03062), EC 1.1.1.85
   NAD+ + 3-Carboxy-2-hydroxy-4-methylpentanoate ⇌ H+ + NADH + 3-Carboxy-4-methyl-2-oxopentanoate  (cytosol)
   Genes: Peptostreptococcaceae_MAG_01__testmultiplegenomes.RAST.CDS.1200

6. R01652 (R_rxn01208)
   H+ + 3-Carboxy-4-methyl-2-oxopentanoate → CO2 + 4-Methyl-2-oxopentanoate  (cytosol)
   Genes: unknown gene

7. 2 3 Dihydroxy 3 methylpentanoate hydro lyase (R_rxn03437), EC 4.2.1.9
   (R)-2,3-Dihydroxy-3-methylpentanoate → H2O + (S)-3-Methyl-2-oxopentanoate  (cytosol)
   Genes: Peptostreptococcaceae_MAG_01__testmultiplegenomes.RAST.CDS.1100

8. pyruvate 2 oxobutanoate acetaldehydetransferase decarboxylating (R_rxn08043), EC 2.2.1.6
   H+ + Pyruvate + 2-Oxobutanoate → CO2 + (S)-2-Aceto-2-hydroxybutanoate  (cytosol)
   Genes: Peptostreptococcaceae_MAG_01__testmultiplegenomes.RAST.CDS.1101

Genes: Peptostreptococcaceae_MAG_01__testmultiplegenomes.RAST.CDS.1200, Peptostreptococcaceae_MAG_01__testmultiplegenomes.RAST.CDS.1197, Peptostreptococcaceae_MAG_01__testmultiplegenomes.RAST.CDS.1199, Peptostreptococcaceae_MAG_01__testmultiplegenomes.RAST.CDS.1198, Peptostreptococcaceae_MAG_01__testmultiplegenomes.RAST.CDS.1100, Peptostreptococcaceae_MAG_01__testmultiplegenomes.RAST.CDS.1101